A KEGG organism pathway
Organism: Escherichia coli K-12 BW2952 (Prokaryotes > Bacteria > Enterobacteria > Escherichia)
The steps and any description are KEGG's general ones. This genome's genes are matched to them by orthology.

## Reaction sequence 1
1. Acetyl-CoA <=> Acetyl phosphate. Acetyl-CoA + Orthophosphate <=> CoA + Acetyl phosphate (R00230, EC 2.3.1.8). Catalysed by phosphate acetyltransferase: pta (BWG_2071).
2. Acetyl phosphate <=> Acetate. ATP + Acetate <=> ADP + Acetyl phosphate (R00315, EC 2.7.2.1). Catalysed by acetate kinase: ackA (BWG_2070).

## Reaction sequence 2 (genes listed for only part of it)
1. Acetyl-CoA => Pyruvate. 2 Reduced ferredoxin + Acetyl-CoA + CO2 + 2 H+ <=> 2 Oxidized ferredoxin + Pyruvate + CoA (R01196, EC 1.2.7.1). Catalysed by pyruvate-ferredoxin/flavodoxin oxidoreductase: ydbK (BWG_1206). Alternatively: Pyruvate + CoA + Oxidized flavodoxin <=> Acetyl-CoA + CO2 + Reduced flavodoxin (R10866, EC 1.2.8.1). Catalysed by pyruvate-ferredoxin/flavodoxin oxidoreductase: ydbK.
2. Pyruvate => Phosphoenolpyruvate. ATP + Pyruvate + H2O <=> AMP + Phosphoenolpyruvate + Orthophosphate (R00199, EC 2.7.9.2). Catalysed by pyruvate, water dikinase: pps (BWG_1516).
3. Phosphoenolpyruvate => Oxaloacetate. Orthophosphate + Oxaloacetate <=> H2O + Phosphoenolpyruvate + CO2 (R00345, EC 4.1.1.31). Catalysed by phosphoenolpyruvate carboxylase: ppc (BWG_3624).
4. Oxaloacetate => (S)-Malate. (S)-Malate + NAD+ <=> Oxaloacetate + NADH + H+ (R00342, EC 1.1.1.37). Catalysed by malate dehydrogenase: mdh (BWG_2937).
5. (S)-Malate <=> Fumarate. (S)-Malate <=> Fumarate + H2O (R01082, EC 4.2.1.2). Catalysed by fumarate hydratase D: ydhZ (BWG_1489); fumarate hydratase, class I: fumA (BWG_1427), fumB (BWG_3835); fumarate hydratase, class II: fumC (BWG_1426); fumarate hydratase E: yggD (BWG_2652).
6. Fumarate <=> Succinate. Quinone + Succinate <=> Hydroquinone + Fumarate (R02164, EC 1.3.5.1). Catalysed by succinate dehydrogenase flavoprotein subunit: sdhA (BWG_0582); succinate dehydrogenase iron-sulfur subunit: sdhB (BWG_0583); succinate dehydrogenase cytochrome b subunit: sdhC (BWG_0580); succinate dehydrogenase membrane anchor subunit: sdhD (BWG_0581); succinate dehydrogenase flavoprotein subunit: frdA (BWG_3869); succinate dehydrogenase iron-sulfur subunit: frdB (BWG_3868); succinate dehydrogenase subunit C: frdC (BWG_3867); succinate dehydrogenase subunit D: frdD (BWG_3866).
7. Succinate => Succinyl-CoA. ATP + Succinate + CoA <=> ADP + Orthophosphate + Succinyl-CoA (R00405, EC 6.2.1.5). Catalysed by succinyl-CoA synthetase alpha subunit: sucD (BWG_0587); succinyl-CoA synthetase beta subunit: sucC (BWG_0586).
8. Succinyl-CoA => 2-Oxoglutarate. Reaction R01197. No gene is listed for this step.
9. 2-Oxoglutarate => Isocitrate. Isocitrate + NADP+ <=> 2-Oxoglutarate + CO2 + NADPH + H+ (R00267, EC 1.1.1.42). Catalysed by isocitrate dehydrogenase: icd (BWG_0984).
10. Isocitrate => cis-Aconitate. Isocitrate <=> cis-Aconitate + H2O (R01900, EC 4.2.1.3). Catalysed by aconitate hydratase: ybhJ (BWG_0623), acnA (BWG_1107); aconitate hydratase 2 / 2-methylisocitrate dehydratase: acnB (BWG_0111).
11. cis-Aconitate => Citrate. Citrate <=> cis-Aconitate + H2O (R01325, EC 4.2.1.3). Catalysed by aconitate hydratase: ybhJ, acnA; aconitate hydratase 2 / 2-methylisocitrate dehydratase: acnB.
12. Citrate => (3S)-Citryl-CoA. Reaction R01322. No gene is listed for this step.
13. (3S)-Citryl-CoA => Oxaloacetate + Acetyl-CoA. Reaction R00354. No gene is listed for this step.

## Further reactions
* Acetyl-CoA => Malonyl-CoA. ATP + Acetyl-CoA + HCO3- <=> ADP + Orthophosphate + Malonyl-CoA (R00742, EC 6.4.1.2). Catalysed by acetyl-CoA carboxylase, biotin carboxylase subunit: accC (BWG_2955); acetyl-CoA carboxylase carboxyl transferase subunit alpha: accA (BWG_0177); acetyl-CoA carboxylase carboxyl transferase subunit beta: accD (BWG_2090); acetyl-CoA carboxylase biotin carboxyl carrier protein: accB (BWG_2954).
* (R)-Methylmalonyl-CoA <=> Succinyl-CoA (R00833, EC 5.4.99.2). Catalysed by methylmalonyl-CoA mutase: scpA (BWG_2640).
* Acetoacetyl-CoA => Acetyl-CoA. 2 Acetyl-CoA <=> CoA + Acetoacetyl-CoA (R00238, EC 2.3.1.9). Catalysed by acetyl-CoA C-acetyltransferase: yqeF (BWG_2580), atoB (BWG_1998).
* CO2 => Formate. CO2 + Hydrogen <=> Formate (R12754, EC 1.17.98.5). Catalysed by formate dehydrogenase (hydrogenase) / hydrogen-dependent carbon dioxide reductase: fdhF (BWG_3793).
* 10-Formyltetrahydrofolate => 5,10-Methenyltetrahydrofolate. 5,10-Methenyltetrahydrofolate + H2O <=> 10-Formyltetrahydrofolate + H+ (R01655, EC 3.5.4.9). Catalysed by methylenetetrahydrofolate dehydrogenase (NADP+) / methenyltetrahydrofolate cyclohydrolase: folD (BWG_0404).
* 5,10-Methenyltetrahydrofolate => 5,10-Methylenetetrahydrofolate. 5,10-Methylenetetrahydrofolate + NADP+ <=> 5,10-Methenyltetrahydrofolate + NADPH (R01220, EC 1.5.1.5). Catalysed by methylenetetrahydrofolate dehydrogenase (NADP+) / methenyltetrahydrofolate cyclohydrolase: folD.
* 5,10-Methylenetetrahydrofolate => 5-Methyltetrahydrofolate. 5-Methyltetrahydrofolate + NAD+ <=> 5,10-Methylenetetrahydrofolate + NADH + H+ (R07168, EC 1.5.1.54). Catalysed by methylenetetrahydrofolate reductase (NADH): metF (BWG_3610).
* Acetate => Acetyl-CoA. ATP + Acetate + CoA <=> AMP + Diphosphate + Acetyl-CoA (R00235, EC 6.2.1.1). Catalysed by acetyl-CoA synthetase: acs (BWG_3783).

The pathway described above: Carbon fixation pathways in prokaryotes - Escherichia coli K-12 BW2952
KEGG pathway ebw00720
Class: Metabolism > Energy metabolism

## Modules complete in this genome
* Phosphate acetyltransferase-acetate kinase pathway, acetyl-CoA => acetate (M00579)
